One subsystem of ibsu1147_bigg (kagekageyamayama/B.subtillis-EPS-GEM), a genome-scale metabolic model of Bacillus subtilis subsp. subtilis str. 168: 8 reactions and 15 genes.
The model file names no subsystems; reactions are grouped by the subsystem or pathway that their identifiers have in BiGG, VMH, KEGG or MetaCyc, so a group may be only a fragment of its pathway.

1. L-alanine transaminase, EC 2.6.1.2
   2-Oxoglutarate + L-Alanine ⇌ L-Glutamate + Pyruvate  (cytosol)

2. Aspartate aminotransferase (EC 2.6.1.1);Aspartate/tyrosine/aromatic aminotransferase(BSU09570)
   2-Oxoglutarate + L-Aspartate ⇌ L-Glutamate + Oxaloacetate  (cytosol)
   Genes: aspB [BSU22370] or bacF [BSU37690] or yhdR [BSU09570]

3. Alanine racemase (EC 5.1.1.1);Alanine racemase 2 (EC 5.1.1.1)(BSU17640)
   L-Alanine ⇌ D-Alanine  (cytosol)
   Genes: (alrA [BSU04640] and alrB [BSU17640]) or alrA [BSU04640]

4. Aspartyl-tRNA(Asn) amidotransferase subunit C (EC 6.3.5.-)|Glutamyl-tRNA(Gln) amidotransferase subunit C (EC 6.3.5.-);Aspartyl-tRNA(Asn) amidotransferase subunit A (EC 6.3.5.-)|Glutamyl-tRNA(Gln) amidotransferase subunit A (EC 6.3.5.-)(BSU06680);Aspartyl-tRNA(Asn) amidotransferase subunit B (EC 6.3.5.-)|Glutamyl-tRNA(Gln) amidotransferase subunit B (EC 6.3.5.-)(BSU06690)
   L-Aspartyl-tRNA(Asn) + ATP + L-Glutamine + H2O → ADP + L-Asparaginyl-tRNA(Asn) + L-Glutamate + Orthophosphate  (cytosol)
   Genes: gatC [BSU06670] and gatA [BSU06680] and gatB [BSU06690]

5. L-aspartate oxidase (EC 1.4.3.16)
   L-Aspartate + H2O + Oxygen → H2O2 + NH3 + Oxaloacetate  (cytosol)
   Genes: nadB [BSU27870]

6. L-asparaginase (EC 3.5.1.1)
   L-Asparagine + H2O → L-Aspartate + NH3  (cytosol)
   Genes: ansA [BSU23580] or ansZ [BSU02690]

7. Aspartate ammonia-lyase (EC 4.3.1.1)
   L-Aspartate → Fumarate + NH3  (cytosol)
   Genes: ansB [BSU23570]

8. Asparagine synthetase [glutamine-hydrolyzing] (EC 6.3.5.4)
   L-Aspartate + ATP + L-Glutamine + H2O → AMP + L-Asparagine + L-Glutamate + Pyrophosphate  (cytosol)
   Genes: asnO [BSU10790] or asnB [BSU30540] or asnH [BSU39920]

Subsystem: Alanine and Aspartate Metabolism